wax esters biosynthesis II in Nostoc punctiforme
Subsystem of Nostoc-punctiforme (paromita98/RECONSTRUCTION-OF-GENOME-SCALE-METABOLIC-MODEL), a genome-scale metabolic model of Nostoc punctiforme. It holds 33 reactions and 1 gene.

- ATP + CoA + Butyrate -> PPi + H+ + AMP + Butyryl-CoA in the cytosol. Butanoate:CoA ligase (AMP-forming) (EC 6.2.1.3), encoded by NC_010628_1_2510864_2509407.
- ATP + CoA + Palmitate -> PPi + H+ + AMP + Palmitoyl-CoA in the cytosol. Palmitate:CoA ligase (AMP-forming) (EC 6.2.1.3), encoded by NC_010628_1_2510864_2509407.
- ATP + CoA + fa1 -> PPi + AMP + fa1coa in the cytosol. FACOAL140(ISO) (EC 6.2.1.3), encoded by NC_010628_1_2510864_2509407.
- ATP + CoA + fa4 -> PPi + AMP + fa4coa in the cytosol. FACOAL150(anteiso) (EC 6.2.1.3), encoded by NC_010628_1_2510864_2509407.
- ATP + CoA + fa3 -> PPi + AMP + fa3coa in the cytosol. FACOAL150(ISO) (EC 6.2.1.3), encoded by NC_010628_1_2510864_2509407.
- ATP + CoA + fa6 -> PPi + AMP + fa6coa in the cytosol. FACOAL160(ISO) (EC 6.2.1.3), encoded by NC_010628_1_2510864_2509407.
- ATP + CoA + fa12 -> PPi + AMP + fa12coa in the cytosol. FACOAL170(anteiso) (EC 6.2.1.3), encoded by NC_010628_1_2510864_2509407.
- ATP + CoA + fa11 -> PPi + AMP + fa11coa in the cytosol. FACOAL170(ISO) (EC 6.2.1.3), encoded by NC_010628_1_2510864_2509407.
- ATP + CoA + Myristic acid -> PPi + H+ + AMP + Myristoyl-CoA in the cytosol. acyl-coenzyme A ligase (EC 6.2.1.3), encoded by NC_010628_1_2510864_2509407.
- ATP [cytosol] + CoA [cytosol] + H+ [extracellular space] + Decanoate [extracellular space] -> PPi [cytosol] + 2 H+ [cytosol] + AMP [cytosol] + Decanoyl-CoA [cytosol]. fatty-acid-CoA ligase (decanoate transport via vectoral Co-A coupling) (EC 6.2.1.3), encoded by NC_010628_1_2510864_2509407.
- ATP [cytosol] + CoA [cytosol] + H+ [extracellular space] + ddca [extracellular space] -> PPi [cytosol] + 2 H+ [cytosol] + AMP [cytosol] + Lauroyl-CoA [cytosol]. fatty-acid-CoA ligase (dodecanoate transport via vectoral Co-A coupling) (EC 6.2.1.3), encoded by NC_010628_1_2510864_2509407.
- ATP [cytosol] + CoA [cytosol] + H+ [extracellular space] + Myristic acid [extracellular space] -> PPi [cytosol] + 2 H+ [cytosol] + AMP [cytosol] + Myristoyl-CoA [cytosol]. fatty-acid-CoA ligase (tetradecanoate transport via vectoral Co-A coupling) (EC 6.2.1.3), encoded by NC_010628_1_2510864_2509407.
- ATP [cytosol] + CoA [cytosol] + H+ [extracellular space] + tetradecenoate [extracellular space] -> PPi [cytosol] + H+ [cytosol] + AMP [cytosol] + Tetradecenoyl-CoA [cytosol]. fatty-acid-CoA ligase (tetradecenoate transport via vectoral Co-A coupling) (EC 6.2.1.3), encoded by NC_010628_1_2510864_2509407.
- ATP [cytosol] + CoA [cytosol] + H+ [extracellular space] + Palmitate [extracellular space] -> PPi [cytosol] + 2 H+ [cytosol] + AMP [cytosol] + Palmitoyl-CoA [cytosol]. fatty-acid-CoA ligase (hexadecanoate transport via vectoral Co-A coupling) (EC 6.2.1.3), encoded by NC_010628_1_2510864_2509407.
- ATP [cytosol] + CoA [cytosol] + H+ [extracellular space] + hexadecenoate [extracellular space] -> PPi [cytosol] + H+ [cytosol] + AMP [cytosol] + Hexadecenoyl-CoA [cytosol]. fatty-acid-CoA ligase (hexadecenoate transport via vectoral Co-A coupling) (EC 6.2.1.3), encoded by NC_010628_1_2510864_2509407.
- ATP [cytosol] + CoA [cytosol] + H+ [extracellular space] + ocdca [extracellular space] -> PPi [cytosol] + 2 H+ [cytosol] + AMP [cytosol] + strcoa [cytosol]. fatty-acid-CoA ligase (octadecanoate transport via vectoral Co-A coupling) (EC 6.2.1.3), encoded by NC_010628_1_2510864_2509407.
- ATP [cytosol] + CoA [cytosol] + H+ [extracellular space] + octadecenoate [extracellular space] -> PPi [cytosol] + H+ [cytosol] + AMP [cytosol] + Octadecenoyl-CoA [cytosol]. fatty-acid-CoA ligase (octadecenoate transport via vectoral Co-A coupling) (EC 6.2.1.3), encoded by NC_010628_1_2510864_2509407.
- ATP [cytosol] + CoA [cytosol] + H+ [extracellular space] + Hexanoate [extracellular space] -> PPi [cytosol] + 2 H+ [cytosol] + AMP [cytosol] + Hexanoyl-CoA [cytosol]. fatty-acid-CoA ligase (hexanoate transport via vectoral Co-A coupling) (EC 6.2.1.3), encoded by NC_010628_1_2510864_2509407.
- ATP [cytosol] + CoA [cytosol] + H+ [extracellular space] + octanoate [extracellular space] -> PPi [cytosol] + 2 H+ [cytosol] + AMP [cytosol] + Octanoyl-CoA [cytosol]. fatty-acid-CoA ligase (octanoate transport via vectoral Co-A coupling) (EC 6.2.1.3), encoded by NC_010628_1_2510864_2509407.
- ATP + CoA + octanoate -> PPi + H+ + AMP + Octanoyl-CoA in the cytosol. octanoyl-CoA ligase (EC 6.2.1.3), encoded by NC_010628_1_2510864_2509407.
- ATP + CoA + octadecynoate -> PPi + AMP + Octadecynoyl-CoA in the cytosol. fatty-acid--CoA ligase (octadecynoate) (EC 6.2.1.3), encoded by NC_010628_1_2510864_2509407.
- ATP + CoA + ocdca -> PPi + H+ + AMP + strcoa in the cytosol. acyl-coenzyme A ligase (EC 6.2.1.3), encoded by NC_010628_1_2510864_2509407.
- ATP + CoA + ddca -> PPi + H+ + AMP + Lauroyl-CoA in the cytosol. acyl-coenzyme A ligase (EC 6.2.1.3), encoded by NC_010628_1_2510864_2509407.
- ATP + CoA + Decanoate -> PPi + H+ + AMP + Decanoyl-CoA in the cytosol. fatty-acid--CoA ligase (decanoate), peroxisomal (EC 6.2.1.3), encoded by NC_010628_1_2510864_2509407.
- ATP + CoA + Fatty acid (Iso-C16:1) <-> PPi + H+ + AMP + Iso-C16:1 CoA in the cytosol. fatty-acid--CoA ligase (Iso-C16:1) (EC 6.2.1.3), encoded by NC_010628_1_2510864_2509407.
- ATP + CoA + Fatty acid (Anteiso-C17:1) <-> PPi + H+ + AMP + Anteiso-C17:1 CoA in the cytosol. fatty-acid--CoA ligase (anteiso-C17:1) (EC 6.2.1.3), encoded by NC_010628_1_2510864_2509407.
- ATP + CoA + Fatty acid (Iso-C17:1) <-> PPi + H+ + AMP + Iso-C17:1 CoA in the cytosol. fatty-acid--CoA ligase (Iso-C17:1) (EC 6.2.1.3), encoded by NC_010628_1_2510864_2509407.
- ATP + CoA + fa1 -> PPi + AMP + Iso-C14:0 CoA in the cytosol. fatty-acid--CoA ligase (Iso-C14:0) (EC 6.2.1.3), encoded by NC_010628_1_2510864_2509407.
- ATP + CoA + fa4 -> PPi + AMP + Anteiso-C15:0 CoA in the cytosol. fatty-acid--CoA ligase (anteiso-C15:0) (EC 6.2.1.3), encoded by NC_010628_1_2510864_2509407.
- ATP + CoA + fa3 -> PPi + AMP + Iso-C15:0 CoA in the cytosol. fatty-acid--CoA ligase (Iso-C15:0) (EC 6.2.1.3), encoded by NC_010628_1_2510864_2509407.
- ATP + CoA + fa6 -> PPi + AMP + Iso-C16:0 CoA in the cytosol. fatty-acid--CoA ligase (Iso-C16:0) (EC 6.2.1.3), encoded by NC_010628_1_2510864_2509407.
- ATP + CoA + fa11 -> PPi + AMP + Iso-C17:0 CoA in the cytosol. fatty-acid--CoA ligase (Iso-C17:0) (EC 6.2.1.3), encoded by NC_010628_1_2510864_2509407.
- ATP + CoA + Oleate -> PPi + H+ + AMP + cis-octadec-9-enoyl-coa in the cytosol. acyl coa transferase (c18:1(c9)) (EC 6.2.1.3), encoded by NC_010628_1_2510864_2509407.